Recon2.2_FBC_gene_names_fixed (PhysiCelldFBA/dfba_sbml_models): Fatty Acid Metabolism
Organism: an organism or community that the file does not name
32 reactions and 15 genes.
The model file names no subsystems; reactions are grouped by the subsystem or pathway that their identifiers have in BiGG, VMH, KEGG or MetaCyc, so a group may be only a fragment of its pathway.

reaction | equation | compartment | EC | gene rule | PMID
aldehyde dehydrogenase (pristanal, NAD) | H2O + NAD(1-) + Pristanal c → 2 H+ + NADH(2-) + pristanic acid | cytoplasm | - | HGNC_403 | -
carnitine dimethyl nonanoyl transferase, revsible, peroxisomal | (R)-carnitine + 4,8 dimethylnonanoyl-CoA ⇌ coenzyme A(4-) + O-(4,8-dimethylnonanoyl)carnitine | peroxisome | - | HGNC_2342 or HGNC_2366 | -
acetyl-CoA C-acetyltransferase (octanoyl-CoA), peroxisomal | 3-oxodecanoyl-CoA + coenzyme A(4-) → acetyl-CoA(4-) + octanoyl-CoA(4-) | peroxisome | 2.3.1.16, 2.3.1.9 | HGNC_82 | -
carnitine O-acetyltransferase, reverse direction, peroxisomal | acetyl-CoA(4-) + (R)-carnitine ⇌ O-acetyl-L-carnitine + coenzyme A(4-) | peroxisome | 2.3.1.7 | HGNC_2342 | -
acetyl-CoA C-acyltransferase (decanoyl-CoA), peroxisomal | 3-oxolauroyl-CoA + coenzyme A(4-) → acetyl-CoA(4-) + decanoyl-CoA(4-) | peroxisome | 2.3.1.9 | HGNC_82 | -
acetyl-CoA C-acetyltransferase (dodecanoyl), peroxisomal | 3-oxotetradecanoyl-CoA + coenzyme A(4-) → acetyl-CoA(4-) + lauroyl-CoA(4-) | peroxisome | 2.3.1.16, 2.3.1.9 | HGNC_82 | -
acetyl-CoA acyltransferase (tetradecanoyl-CoA), peroxisomal | 3-oxopalmitoyl-CoA(4-) + coenzyme A(4-) → acetyl-CoA(4-) + myristoyl-CoA(4-) | peroxisome | 2.3.1.155, 2.3.1.16, 2.3.1.9 | HGNC_82 | -
acetyl-CoA acyltransferase (hexadecanoyl-CoA), peroxisomal | 3-oxooctadecanoyl-CoA + coenzyme A(4-) → acetyl-CoA(4-) + palmitoyl-CoA(4-) | peroxisome | - | HGNC_82 | -
acyl-CoA oxidase (hexadecanoyl-CoA), peroxisomal | dioxygen + palmitoyl-CoA(4-) → hydrogen peroxide + (E)-hexadec-2-enoyl-CoA(4-) | peroxisome | - | HGNC_119 | -
peroxisomal acyl-CoA thioesterase | H2O + palmitoyl-CoA(4-) → coenzyme A(4-) + H+ + palmitate | peroxisome | 3.1.2.2, 3.1.2.22 | HGNC_15919 or HGNC_18431 or HGNC_19748 | -
acetyl-CoA acyltransferase (tetracosanoyl-CoA), peroxisomal | 3-oxohexacosanoyl-CoA + coenzyme A(4-) → acetyl-CoA(4-) + tetracosanoyl-CoA(4-) | peroxisome | - | HGNC_82 | -
carnitine O-acetyltransferase, endolasmic reticulum | acetyl-CoA(4-) + (R)-carnitine ⇌ O-acetyl-L-carnitine + coenzyme A(4-) | endoplasmic reticulum | 2.3.1.7 | HGNC_2342 | -
dodecenoyl-Coenzyme A delta isomerase | trans-dodec-2-enoyl-CoA(4-) ⇌ cis-dodec-3-enoyl-CoA(4-) | mitochondrion | - | HGNC_14601 or HGNC_2703 | -
fatty-acyl-ACP hydrolase | H2O + Octadecanoyl-[acyl-carrier protein] ⇌ acyl-carrier protein + H+ + stearate | cytoplasm | 3.1.2.14 | HGNC_25625 | -
fatty-acyl-ACP hydrolase | H2O + cis-vaccenoyl-[acyl-carrier protein] ⇌ acyl-carrier protein + H+ + oleate | cytoplasm | 3.1.2.14 | HGNC_25625 | -
fatty-acyl-ACP hydrolase | H2O + linoleic acid ACP (all cis) ⇌ acyl-carrier protein + H+ + linoleate | cytoplasm | - | - | -
fatty-acyl-ACP hydrolase | H2O + linoelaidic acid ACP (all trans) ⇌ acyl-carrier protein + H+ + linoelaidic acid (all trans C18:2) | cytoplasm | - | - | -
fatty-acyl-ACP hydrolase | H2O + octadec-9-ynoyl-[acyl-carrier protein] ⇌ acyl-carrier protein + H+ + octadecadienoate | cytoplasm | - | HGNC_25625 | -
formyl coa hydrolase | formyl-CoA(4-) + H2O → coenzyme A(4-) + formate + H+ | cytoplasm | 3.1.2.10 | - | -
fatty-acid--CoA ligase (hexanoate, n-C6:0) | ATP(4-) + coenzyme A(4-) + hexanoate → AMP(2-) + hexanoyl-CoA(4-) + diphosphate(3-) | cytoplasm | - | - | -
2-hydroxyphytanoyl-CoA lyase | 2-hydroxyphytanoyl-CoA(4-) → formyl-CoA(4-) + Pristanal c | peroxisome | 4.1.2 | - | -
Lecithin-cholesterol acyltransferase | cholesterol + phosphatidylcholine → 1-lysophosphatidylcholine + cholesterol ester | extracellular space | - | HGNC_6522 | -
lipase, extracellular | diglyceride + H2O → fatty acid anion + H+ + monoglyceride | extracellular space | - | HGNC_6619 | -
lipase, extracellular | H2O + monoglyceride → fatty acid anion + glycerol + H+ | extracellular space | - | HGNC_6619 | -
Malonyl-CoA Decarboxylase cytoplasmic | H+ + malonyl-CoA(5-) → acetyl-CoA(4-) + CO2 | cytoplasm | 4.1.1.9 | HGNC_7150 | -
Malonyl-CoA Decarboxylase, mitochondrial | H+ + malonyl-CoA(5-) → acetyl-CoA(4-) + CO2 | mitochondrion | 4.1.1.9 | HGNC_7150 | -
carnitine O-aceyltransferase, mitochondrial | O-acetyl-L-carnitine + coenzyme A(4-) ⇌ acetyl-CoA(4-) + (R)-carnitine | mitochondrion | 2.3.1.7 | HGNC_2342 | -
Malonyl-CoA Decarboxylase peroxisomal | H+ + malonyl-CoA(5-) → acetyl-CoA(4-) + CO2 | peroxisome | 4.1.1.9 | HGNC_7150 | -
Malonyl-CoA-ACP transacylase, mitochondrial | acyl-carrier protein + H+ + malonyl-CoA(5-) ⇌ coenzyme A(4-) + carboxyacetyl-[acyl-carrier protein] | mitochondrion | 2.3.1.-, 2.3.1.0, 2.3.1.39 | HGNC_29622 | -
peroxisomal acyl-CoA thioesterase | H2O + pristanoyl-CoA → coenzyme A(4-) + H+ + pristanic acid | peroxisome | - | HGNC_18431 | -
peroxisomal acyl-CoA thioesterase | H2O + phytanoyl-CoA(4-) → coenzyme A(4-) + H+ + phytanate | peroxisome | - | HGNC_18431 | -
peroxisomal acyl-CoA thioesterase | (7Z,10Z,13Z,16Z)-docosatetraenoyl-CoA(4-) + H2O → all-cis-docosa-7,10,13,16-tetraenoic acid + coenzyme A(4-) + H+ | peroxisome | 3.1.2.- | HGNC_18431 | -

Genes: HGNC_82, HGNC_119, HGNC_403, HGNC_2342, HGNC_2366, HGNC_14601, HGNC_2703, HGNC_25625, HGNC_6522, HGNC_6619, HGNC_7150, HGNC_29622, HGNC_15919, HGNC_18431, HGNC_19748